A KEGG organism pathway
Organism: Legionella adelaidensis (Prokaryotes > Bacteria > other Gammaproteobacteria > Legionella)
Genes are placed on KEGG's reference pathway by orthology. The organism may not use every step.

## Reactions
4-Hydroxy-2-oxopentanoate => Pyruvate + Acetaldehyde. Acetaldehyde + Pyruvate <=> 4-Hydroxy-2-oxopentanoate (R00750, EC 4.1.3.39). Catalysed by 4-hydroxy 2-oxovalerate aldolase: dmpG (NCTC12735_01502).
Phenol => 4-Hydroxybenzoate. 4-Hydroxybenzoate <=> Phenol + CO2 (R01238, EC 4.1.1.61). Catalysed by flavin prenyltransferase: ubiX (NCTC12735_00221).
1-Hydroxymethylnaphthalene => 1-Naphthaldehyde. 1-Hydroxymethylnaphthalene + NAD+ <=> 1-Naphthaldehyde + NADH + H+ (R06917, EC 1.1.1.1). Catalysed by alcohol dehydrogenase, propanol-preferring: NCTC12735_01074.
(2-Naphthyl)methanol => 2-Naphthaldehyde. (2-Naphthyl)methanol + NAD+ <=> 2-Naphthaldehyde + NADH + H+ (R06927, EC 1.1.1.1). Catalysed by alcohol dehydrogenase, propanol-preferring: NCTC12735_01074.

Name of this pathway: Degradation of aromatic compounds - Legionella adelaidensis
KEGG pathway ladl01220
Class: Pathway map
